One subsystem of AGORA2 Lactococcus garvieae ATCC 49156, a genome-scale metabolic model of Lactococcus garvieae ATCC 49156, version 2.01: 4 reactions and 3 genes.
Reactions are grouped by the subsystem they have in other AGORA2 strains.

reaction | equation | compartment | EC | gene rule | PMID
Erythrose 4-phosphate dehydrogenase | D-Erythrose 4-phosphate + H2O + NAD+ ⇌ 4-Phospho-D-erythronate + 2 H+ + NADH | cytoplasm | 1.2.1.72 | 420889.6.1891.peg | -
Pyridoxamine Kinase | ATP + Pyridoxamine → ADP + H+ + Pyridoxamine 5-phosphate | cytoplasm | 2.7.1.35 | g.26658.CDS.351 | -
Pyridoxal Kinase | ATP + Pyridoxal → ADP + H+ + Pyridoxal 5-phosphate | cytoplasm | 2.7.1.35 | 420889.6.312_11.peg | -
Pyridoxine Kinase | ATP + Pyridoxine → ADP + H+ + Pyridoxine 5-phosphate | cytoplasm | 2.7.1.35 | g.26658.CDS.351 | -

Subsystem: Vitamin B6 metabolism